One subsystem of AGORA2 Lysinibacillus sphaericus OT4b 31, a genome-scale metabolic model of Lysinibacillus sphaericus OT4b 31, version 2.01: 6 reactions and 6 genes.
Reactions are grouped by the subsystem they have in other AGORA2 strains.

1. D-2,3-Dikety 4-deoxy-epi-inisitol dehydratase, EC 3.7.1.22
   D-2,3-Diketo 4-deoxy-epi-inositol + H2O -> 5-Deoxy glucuronic acid + H+  (cytoplasm)
   Genes: H131_RS13230

2. Myo-Inositol 1-Phosphatase, EC 3.1.3.25
   H2O + 1D-myo-inositol 1-phosphate(2-) -> myo-inositol + phosphate  (cytoplasm)
   Genes: H131_RS06440 or WP_010858278.1 or WP_010857328.1

3. Myo-Inositol 3-Phosphatase, EC 3.1.3.25
   H2O + 1D-myo-inositol 3-phosphate(2-) -> myo-inositol + phosphate  (cytoplasm)
   Genes: H131_RS06440 or WP_010858278.1 or WP_010857328.1

4. Myo-Inositol 4-Phosphatase, EC 3.1.3.25
   H2O + 1D-myo-inositol 4-phosphate(2-) -> myo-inositol + phosphate  (cytoplasm)
   Genes: H131_RS06440 or WP_010858278.1 or WP_010857328.1

5. myo-Inositol-hexakisphosphate 6-phosphohydrolase
   H2O + myo-inositol hexakisphosphate(12-) <-> myo-inositol 1,3,4,5,6-pentakisphosphate(10-) + phosphate  (cytoplasm)
   Genes: WP_051112212.1

6. ATP:1-phosphatidyl-1D-myo-inositol-4-phosphate 5-phosphotransferase
   ATP + 1-phosphatidyl-1D-myo-inositol 4-phosphate(3-) <-> ADP + H+ + phosphatidylinositol 4,5-bisphosphate  (cytoplasm)
   Genes: WP_010859811.1

Subsystem: Inositol phosphate metabolism